Cardiolipin Biosynthesis CL(8:0/12:0/a-15:0/24:0) (SMP0305158)

Organism: Mus musculus
Category: Metabolite Pathway / Metabolic

Reactions among these elements
1. Dihydroxyacetone phosphate + NADH => Glycerol 3-phosphate + NAD; catalysed by Glycerol-3-phosphate dehydrogenase [NAD(+)], cytoplasmic (Gpd1)
2. Octanoyl-CoA + Glycerol 3-phosphate => Coenzyme A + LysoPA(8:0/0:0); catalysed by Glycerol-3-phosphate acyltransferase (Gpam)
3. LysoPA(8:0/0:0) + Lauroyl-CoA => Coenzyme A + PA(8:0/12:0); catalysed by 1-Acyl-sn-glycerol-3-phosphate acyltransferase epsilon

Proteins
Glycerol-3-phosphate dehydrogenase [NAD(+)], cytoplasmic (Gpd1, P13707); Glycerol-3-phosphate dehydrogenase [NAD(+)], cytoplasmic (Gpd1, Q5DTS5); 1-Acyl-sn-glycerol-3-phosphate acyltransferase epsilon (Agpat5, Q9D1E8); 1-acyl-sn-glycerol-3-phosphate acyltransferase epsilon (Agpat5, Q8CGN6); Phosphatidate cytidylyltransferase 2 (Cds2, Q99L43); Phosphatidate cytidylyltransferase 2 (Cds2, Q6NSU1); CDP-diacylglycerol--glycerol-3-phosphate 3-phosphatidyltransferase, mitochondrial (Pgs1, Q8BHF7); CDP-diacylglycerol--glycerol-3-phosphate 3-phosphatidyltransferase, mitochondrial (Pgs1, Q8R4R7); Phosphatidylglycerophosphatase and protein-tyrosine phosphatase 1 (Ptpmt1, Q66GT5); Phosphatidylglycerophosphatase and protein-tyrosine phosphatase 1 (Ptpmt1, Q9D622); Glycerol-3-phosphate acyltransferase; Cardiolipin synthase

Genes in the diagram
Gpam, Crls1

Metabolites
Coenzyme A; Cytidine monophosphate; Cytidine triphosphate; Dihydroxyacetone phosphate; Glycerol 3-phosphate; Hydrogen Ion; Lauroyl-CoA; LysoPA(8:0/0:0); NAD; NADH; Octanoyl-CoA; PA(8:0/12:0); PG(16:0/16:0); Phosphate; Pyrophosphate; Water

Summary
Cardiolipin (CL) is an important component of the inner mitochondrial membrane where it constitutes about 20% of the total lipid composition. It is essential for the optimal function of numerous enzymes that are involved in mitochondrial energy metabolism (Wikipedia). Cardiolipin biosynthesis occurs mainly in the mitochondria, but there also exists an alternative synthesis route for CDP-diacylglycerol that takes place in the endoplasmic reticulum. This second route may supplement this pathway. All membrane-localized enzymes are coloured dark green in the image. First, dihydroxyacetone phosphate (or glycerone phosphate) from glycolysis is used by the cytosolic enzyme glycerol-3-phosphate dehydrogenase [NAD(+)] to synthesize sn-glycerol 3-phosphate. Second, the mitochondrial outer membrane enzyme glycerol-3-phosphate acyltransferase esterifies an acyl-group to the sn-1 position of sn-glycerol 3-phosphate to form 1-acyl-sn-glycerol 3-phosphate (lysophosphatidic acid or LPA). Third, the enzyme 1-acyl-sn-glycerol-3-phosphate acyltransferase converts LPA into phosphatidic acid (PA or 1,2-diacyl-sn-glycerol 3-phosphate) by esterifying an acyl-group to the sn-2 position of the glycerol backbone. PA is then transferred to the inner mitochondrial membrane to continue cardiolipin synthesis. Fourth, magnesium-dependent phosphatidate cytidylyltransferase catalyzes the conversion of PA into CDP-diacylglycerol. Fifth, CDP-diacylglycerol--glycerol-3-phosphate 3-phosphatidyltransferase synthesizes phosphatidylglycerophosphate (PGP). Sixth, phosphatidylglycerophosphatase and protein-tyrosine phosphatase dephosphorylates PGP to form phosphatidylglycerol (PG). Last, cardiolipin synthase catalyzes the synthesis of cardiolipin by transferring a phosphatidyl group from a second CDP-diacylglycerol to PG. It requires a divalent metal cation cofactor.

References
PMID 3027100, PMID 3755721, PMID 3015943, PMID 1721057, PMID 16682971, PMID 16141072